Triacylglycerol Degradation TG(20:1(13Z)/18:1(9Z)/18:2(9Z,12Z)) (SMP0013790, PW014654)

Organism: Arabidopsis thaliana
Category: Metabolic

Reactions
1. Water + TG(20:1(13Z)/18:1(9Z)/18:2(9Z,12Z)) => Linoleic acid + Hydrogen Ion + DG(20:1(13Z)/18:1(9Z)/0:0); catalysed by triacylglycerol lipase (SDP1); EC 3.1.1.3
2. Water + DG(20:1(13Z)/18:1(9Z)/0:0) => MG(0:0/18:1(9Z)/0:0) + Hydrogen Ion + Paullinic acid; catalysed by diglyceride lipase (?); EC 3.1.1.34/3.1.1.79
3. MG(0:0/18:1(9Z)/0:0) => MG(18:1(9Z)/0:0/0:0); spontaneous
4. Water + MG(18:1(9Z)/0:0/0:0) => Glycerol + Oleic acid + Hydrogen Ion; catalysed by acylhydrolase (DSEL); EC 3.1.1.23
5. Glycerol + Adenosine triphosphate <=> Adenosine diphosphate + Hydrogen Ion + Glycerol 3-phosphate; catalysed by glycerol kinase (NHO1); EC 2.7.1.30
6. Transport: Glycerol 3-phosphate [Cytosol] => Glycerol 3-phosphate [Mitochondrial Inner Membrane]; transporter: glycerol 3-phosphate transporter (?)
7. Glycerol 3-phosphate + an electron-transfer quinone => Glycerone phosphate + electron-transfer quinol; catalysed by glycerol-3-phosphate dehydrogenase (SDP6); EC 1.1.5.3

Linked pathways
diacylglycerol and triacylglycerol biosynthesis via TG(20:1(13Z)/18:1(9Z)/18:2(9Z,12Z))

Proteins
glycerol kinase (NHO1, Q9M8L4); acylhydrolase (DSEL, O49523); glycerol 3-phosphate transporter (?, Z0Z000); glycerol-3-phosphate dehydrogenase (SDP6, Q9SS48); diglyceride lipase (?, Z0Z000); triacylglycerol lipase (SDP1, Q9LZA6)

Metabolites
Adenosine diphosphate; Adenosine triphosphate; DG(20:1(13Z)/18:1(9Z)/0:0); Glycerol; Glycerol 3-phosphate; Glycerone phosphate; Hydrogen Ion; Linoleic acid; MG(0:0/18:1(9Z)/0:0); MG(18:1(9Z)/0:0/0:0); Oleic acid; Paullinic acid; TG(20:1(13Z)/18:1(9Z)/18:2(9Z,12Z)); Water; an electron-transfer quinone; electron-transfer quinol

Summary
In higher plants, the primary seed storage reserve is triacylglycerol rather than carbohydrates. Thus, triacylglycerol degradation is an important pathway from which plants obtain energy for growth. First, triacylglycerol lipase, an enzyme localized to the oil body (storage vacuole) membrane, catalyzes the conversion of a triglyceride into a 1,2-diglyceride. Second, the predicted enzyme diglyceride lipase (coloured orange in the image) is theorized to catalyze the conversion of a 1,2-diglyceride iinto a 2-acylglycerol. Third, a 2-acylglycerol is spontaneously converted into a 1-monoglyceride. Fourth, acylhydrolase catalyzes the conversion of a 1-monoglyceride into glycerol. Fifth, glycerol kinase catalyzes the conversion of glycerol into glycerol 3-phosphate. Sixth, glycerol-3-phosphate dehydrogenase (coloured dark green in the image), localized to the mitochondrial inner membrane, catalyzes the conversion of glycerol 3-phosphate into glycerone phosphate.

References
PMID 22303259, PMID 21477884, PMID 14756771, PMID 12586344